Fusobacterium nucleatum subsp nucleatum ATCC 25586 (Bhagyasri20/ScRNA_seq): Nucleotide Salvage Pathway
Organism: Fusobacterium nucleatum
33 reactions and 20 genes.
The model file names no subsystems; reactions are grouped by the subsystem or pathway that their identifiers have in BiGG, VMH, KEGG or MetaCyc, so a group may be only a fragment of its pathway.

reaction | equation | compartment | EC | gene rule | PMID
Adentylate Kinase (GTP) | AMP + GTP <=> ADP + GDP | cytosol | 2.7.4.10, 2.7.4.4 | 469604.7.767_17.peg | -
Adenylate Kinase | AMP + ATP-energy <=> 2 ADP | cytosol | 2.7.4.3 | 469604.7.767_17.peg | -
Deoxyguanylate Kinase (dGMP:ATP) | ATP-energy + DGMP <=> ADP + DGDP | cytosol | 2.7.4.12, 2.7.4.13, 2.7.4.8 | 68766.4.peg.2077 | -
Deoxyuridine Phosphorylase | Deoxyuridine + phosphate <=> 2-Deoxy-D-ribose 1-phosphate + Uracil | cytosol | 2.4.2.1, 2.4.2.2, 2.4.2.3 | 68766.4.peg.639 | -
Purine-Nucleoside Phosphorylase (Deoxyadenosine) | 2-deoxyadenosine + phosphate <=> 2-Deoxy-D-ribose 1-phosphate + Adenine | cytosol | 2.4.2.1 | 68766.4.peg.639 | -
Purine-Nucleoside Phosphorylase (Deoxyguanosine) | Deoxyguanosine + phosphate <=> 2-Deoxy-D-ribose 1-phosphate + Guanine | cytosol | 2.4.2.1, 2.4.2.4 | 68766.4.peg.639 | -
Purine-Nucleoside Phosphorylase (Deoxyinosine) | Deoxyinosine + phosphate <=> 2-Deoxy-D-ribose 1-phosphate + Hypoxanthine | cytosol | 2.4.2.1, 2.4.2.4 | 68766.4.peg.639 | -
Purine-Nucleoside Phosphorylase (Inosine) | Inosine + phosphate <=> Hypoxanthine + Alpha-D-ribose 1-phosphate | cytosol | 2.4.2.1, 2.4.2.15 | 68766.4.peg.639 | -
Hypoxanthine Phosphoribosyltransferase (Hypoxanthine) | Hypoxanthine + 5-Phospho-alpha-D-ribose 1-diphosphate => IMP + Diphosphate | cytosol | 2.4.2.8 | 68766.4.peg.1684 | -
Purine-Nucleoside Phosphorylase (Adenosine) | Adenosine + phosphate <=> Adenine + Alpha-D-ribose 1-phosphate | cytosol | 2.4.2.1 | 68766.4.peg.639 | -
Adenine Phosphoribosyltransferase | Adenine + 5-Phospho-alpha-D-ribose 1-diphosphate => AMP + Diphosphate | cytosol | 2.4.2.7, 2.4.2.8 | 68766.4.peg.49 or 68766.4.peg.1839 | -
Purine-Nucleoside Phosphorylase (Guanosine) | Guanosine + phosphate <=> Guanine + Alpha-D-ribose 1-phosphate | cytosol | 2.4.2.1, 2.4.2.15 | 68766.4.peg.639 | -
Guanine Phosphoribosyltransferase | Guanine + 5-Phospho-alpha-D-ribose 1-diphosphate => GMP + Diphosphate | cytosol | 2.4.2.22, 2.4.2.7, 2.4.2.8 | 68766.4.peg.1684 | -
Guanylate Kinase (GMP:ATP) | ATP-energy + GMP <=> ADP + GDP | cytosol | 2.7.4.8 | 68766.4.peg.2077 | -
Purine-Nucleoside Phosphorylase (Xanthosine) | phosphate + Xanthosine <=> Alpha-D-ribose 1-phosphate + Xanthine + H+ | cytosol | 2.4.2.-, 2.4.2.1 | 68766.4.peg.639 | -
Uracil phosphoribosyltransferase | 5-Phospho-alpha-D-ribose 1-diphosphate + Uracil => Diphosphate + UMP | cytosol | 2.4.2.9 | (68766.4.peg.676 or 68766.4.peg.625) and 68766.4.peg.625 | -
UMP Kinase | ATP-energy + UMP <=> ADP + UDP | cytosol | 2.7.4.14, 2.7.4.22, 2.7.4.4 | 68766.4.peg.237 | -
Nicotinate-Nucleotide Adenylyltransferase | ATP-energy + H+ + Nicotinate-D-ribonucleotide => Deamino-NAD+ + Diphosphate | cytosol | 2.7.7.1, 2.7.7.18 | 469604.7.583_4.peg | -
Ribonucleoside-Diphosphate Reductase (ADP) | ADP + Reduced thioredoxin => DADP + H2O + Oxidized thioredoxin | cytosol | 1.17.4.1 | 68766.4.peg.2068 or 68766.4.peg.2069 | -
Ribonucleoside-Diphosphate Reductase (GDP) | GDP + Reduced thioredoxin => DGDP + H2O + Oxidized thioredoxin | cytosol | 1.17.4.1 | 68766.4.peg.2068 or 68766.4.peg.2069 | -
Ribonucleoside-Diphosphate Reductase (UDP) | Reduced thioredoxin + UDP => DUDP + H2O + Oxidized thioredoxin | cytosol | 1.17.4.1 | 68766.4.peg.2068 or 68766.4.peg.2069 | -
ADPribose Diphosphatase | ADPribose + H2O => AMP + 2 H+ + Alpha-D-ribose 5-phosphate | cytosol | 3.6.1.13 | 68766.4.peg.984 | -
Cytidylate Kinase (CMP) | ATP-energy + CMP <=> ADP + CDP | cytosol | 2.7.4.14, 2.7.4.25 | 68766.4.peg.282 or 68766.4.peg.1379 | -
Ribonucleoside-Diphosphate Reductase (CDP) | CDP + Reduced thioredoxin => DCDP + H2O + Oxidized thioredoxin | cytosol | 1.17.4.1 | 68766.4.peg.2068 or 68766.4.peg.2069 | -
Cytidylate Kinase (dCMP) | ATP-energy + DCMP <=> ADP + DCDP | cytosol | 2.7.4.13, 2.7.4.14, 2.7.4.25 | 68766.4.peg.282 or 68766.4.peg.1379 | -
Ribonucleoside-triphosphate reductase (ATP) | ATP-energy + Reduced thioredoxin => DATP + H2O + Oxidized thioredoxin | cytosol | 1.17.4.2 | 68766.4.peg.1664 | -
Ribonucleoside-triphosphate reductase (GTP) | GTP + Reduced thioredoxin => DGTP + H2O + Oxidized thioredoxin | cytosol | 1.17.4.2 | 68766.4.peg.1664 | -
Nucleoside triphosphate tripolyhydrolase | DGTP + H2O => Deoxyguanosine + Triphosphate(5-) | cytosol | 3.1.5.1 | 68766.4.peg.2105 | -
Ribonucleoside-triphosphate reductase (CTP) | CTP + Reduced thioredoxin => DCTP + H2O + Oxidized thioredoxin | cytosol | 1.17.4.2 | 68766.4.peg.1664 | -
Ribonucleoside-triphosphate reductase (UTP) | Reduced thioredoxin + UTP => DUTP + H2O + Oxidized thioredoxin | cytosol | 1.17.4.2 | 68766.4.peg.1664 | -
DUTP Diphosphatase | DUTP + H2O => DUMP + H+ + Diphosphate | cytosol | 3.6.1.-, 3.6.1.23, 3.6.1.9 | 68766.4.peg.1132 | -
Thymidylate Synthase | DUMP + 5,10-Methylenetetrahydrofolate => 7,8-Dihydrofolate + DTMP | cytosol | 2.1.1.45 | 469604.7.1455_20.peg | -
DTMP Kinase | ATP-energy + DTMP => ADP + DTDP | cytosol | 2.7.4.12, 2.7.4.13, 2.7.4.9 | 68766.4.peg.1431 | -